A KEGG organism pathway
Organism: Nostoc sp. NIES-3756 (Prokaryotes > Bacteria > Cyanobacteriota > Nostoc)
The steps and any description are KEGG's general ones. This genome's genes are matched to them by orthology.

[Reactions]
  Glucosylceramide => N-Acylsphingosine. Glucosylceramide + H2O <=> D-Glucose + N-Acylsphingosine (R01498, EC 3.2.1.45). Catalysed by non-lysosomal glucosylceramidase: NOS3756_37230.
  D-Glucosylsphingosine => Sphingosine. D-Glucosylsphingosine + H2O <=> D-Glucose + Sphingosine (R13178, EC 3.2.1.45). Catalysed by non-lysosomal glucosylceramidase: NOS3756_37230.

Name of this pathway: Sphingolipid metabolism - Nostoc sp. NIES-3756
KEGG pathway non00600
Class: Metabolism > Lipid metabolism
